A KEGG organism pathway
Organism: Heyndrickxia coagulans 36D1 (Prokaryotes > Bacteria > Bacilli > Heyndrickxia)
Projected from a reference pathway through KEGG orthologs, so not all of it need apply to this organism.

Reaction sequence 1
Step 1: beta-D-Glucose 6-phosphate => D-Glucono-1,5-lactone 6-phosphate. beta-D-Glucose 6-phosphate + NADP+ <=> D-Glucono-1,5-lactone 6-phosphate + NADPH + H+ (R02736, EC 1.1.1.363, 1.1.1.49). Catalysed by glucose-6-phosphate 1-dehydrogenase: Bcoa_2884. Alternatively: beta-D-Glucose 6-phosphate + NAD+ <=> D-Glucono-1,5-lactone 6-phosphate + NADH + H+ (R10907, EC 1.1.1.363). Catalysed by glucose-6-phosphate 1-dehydrogenase: Bcoa_2884.
Step 2: D-Glucono-1,5-lactone 6-phosphate => 6-Phospho-D-gluconate. D-Glucono-1,5-lactone 6-phosphate + H2O <=> 6-Phospho-D-gluconate (R02035, EC 3.1.1.31). Catalysed by 6-phosphogluconolactonase: Bcoa_0648.
Step 3: 6-Phospho-D-gluconate => D-Ribulose 5-phosphate. 6-Phospho-D-gluconate + NADP+ <=> D-Ribulose 5-phosphate + CO2 + NADPH + H+ (R01528, EC 1.1.1.44). Catalysed by 6-phosphogluconate dehydrogenase: Bcoa_1044, Bcoa_3067. Alternatively: 6-Phospho-D-gluconate + NAD+ <=> D-Ribulose 5-phosphate + CO2 + NADH + H+ (R10221, EC 1.1.1.343). Catalysed by 6-phosphogluconate dehydrogenase: Bcoa_1044, Bcoa_3067.
Step 4: D-Ribulose 5-phosphate <=> D-Xylulose 5-phosphate (R01529, EC 5.1.3.1). Catalysed by ribulose-phosphate 3-epimerase: Bcoa_0100, Bcoa_1753.
Step 5: From the product of step 3: D-Ribulose 5-phosphate <=> D-Ribose 5-phosphate. D-Ribose 5-phosphate <=> D-Ribulose 5-phosphate (R01056, EC 5.3.1.6). Catalysed by ribose 5-phosphate isomerase A: Bcoa_3052; ribose 5-phosphate isomerase B: Bcoa_1449.
Step 6: D-Ribose 5-phosphate + D-Xylulose 5-phosphate <=> Sedoheptulose 7-phosphate + D-Glyceraldehyde 3-phosphate. Sedoheptulose 7-phosphate + D-Glyceraldehyde 3-phosphate <=> D-Ribose 5-phosphate + D-Xylulose 5-phosphate (R01641, EC 2.2.1.1). Catalysed by transketolase: Bcoa_3020.
Step 7: Sedoheptulose 7-phosphate + D-Glyceraldehyde 3-phosphate <=> D-Erythrose 4-phosphate + D-Fructose 6-phosphate (R08575, EC 2.2.1.2). Catalysed by transaldolase: Bcoa_1435.
Step 8: D-Erythrose 4-phosphate + D-Xylulose 5-phosphate <=> D-Fructose 6-phosphate + D-Glyceraldehyde 3-phosphate. D-Fructose 6-phosphate + D-Glyceraldehyde 3-phosphate <=> D-Erythrose 4-phosphate + D-Xylulose 5-phosphate (R01067, EC 2.2.1.1). Catalysed by transketolase: Bcoa_3020.
Step 9: D-Fructose 6-phosphate <=> alpha-D-Glucose 6-phosphate. alpha-D-Glucose 6-phosphate <=> D-Fructose 6-phosphate (R13199, EC 5.3.1.9). Catalysed by glucose-6-phosphate isomerase: Bcoa_2331.
Step 10: alpha-D-Glucose 6-phosphate <=> beta-D-Glucose 6-phosphate (R02739, EC 5.3.1.9). Catalysed by glucose-6-phosphate isomerase: Bcoa_2331.

Reaction sequence 2
Step 1: alpha-D-Glucose => alpha-D-Glucose 6-phosphate. ATP + alpha-D-Glucose <=> ADP + alpha-D-Glucose 6-phosphate (R01786, EC 2.7.1.2). Catalysed by glucokinase: Bcoa_2809.
Step 2: alpha-D-Glucose 6-phosphate <=> D-Fructose 6-phosphate. Reaction R13199 (Bcoa_2331), as in step 9 of reaction sequence 1.
Step 3: D-Fructose 6-phosphate => D-Fructose 1,6-bisphosphate. ATP + D-Fructose 6-phosphate <=> ADP + D-Fructose 1,6-bisphosphate (R00756, EC 2.7.1.11). Catalysed by 6-phosphofructokinase 1: Bcoa_2516.
Step 4: D-Fructose 1,6-bisphosphate <=> Glycerone phosphate + D-Glyceraldehyde 3-phosphate (R01068, EC 4.1.2.13). Catalysed by fructose-bisphosphate aldolase, class I: Bcoa_1843; fructose-bisphosphate aldolase, class II: Bcoa_1434.
Step 5: Glycerone phosphate <=> D-Glyceraldehyde 3-phosphate. D-Glyceraldehyde 3-phosphate <=> Glycerone phosphate (R01015, EC 5.3.1.1). Catalysed by triosephosphate isomerase (TIM): Bcoa_2219.
Step 6: D-Glyceraldehyde 3-phosphate <=> 3-Phospho-D-glyceroyl phosphate. D-Glyceraldehyde 3-phosphate + Orthophosphate + NAD+ <=> 3-Phospho-D-glyceroyl phosphate + NADH + H+ (R01061, EC 1.2.1.12, 1.2.1.59). Catalysed by glyceraldehyde 3-phosphate dehydrogenase (phosphorylating): Bcoa_2217; glyceraldehyde-3-phosphate dehydrogenase (NAD(P)+) (phosphorylating): Bcoa_2527. Alternatively: D-Glyceraldehyde 3-phosphate + Orthophosphate + NADP+ <=> 3-Phospho-D-glyceroyl phosphate + NADPH + H+ (R01063, EC 1.2.1.59). Catalysed by glyceraldehyde-3-phosphate dehydrogenase (NAD(P)+) (phosphorylating): Bcoa_2527.
Step 7: 3-Phospho-D-glyceroyl phosphate <=> 3-Phospho-D-glycerate. ATP + 3-Phospho-D-glycerate <=> ADP + 3-Phospho-D-glyceroyl phosphate (R01512, EC 2.7.2.3). Catalysed by phosphoglycerate kinase: Bcoa_2218.
Step 8: 3-Phospho-D-glycerate <=> 2-Phospho-D-glycerate. 2-Phospho-D-glycerate <=> 3-Phospho-D-glycerate (R01518, EC 5.4.2.12). Catalysed by 2,3-bisphosphoglycerate-independent phosphoglycerate mutase: Bcoa_2220.
Step 9: 2-Phospho-D-glycerate <=> Phosphoenolpyruvate. 2-Phospho-D-glycerate <=> Phosphoenolpyruvate + H2O (R00658, EC 4.2.1.11). Catalysed by enolase 1/2/3: Bcoa_2221.
Step 10: Phosphoenolpyruvate => Pyruvate. ATP + Pyruvate <=> ADP + Phosphoenolpyruvate (R00200, EC 2.7.1.40). Catalysed by pyruvate kinase: Bcoa_2517.

Reaction sequence 3
Step 1: Acetyl-CoA + Oxaloacetate <=> Citrate. Citrate + CoA <=> Acetyl-CoA + H2O + Oxaloacetate (R00351, EC 2.3.3.1, 2.3.3.5). Catalysed by citrate synthase: Bcoa_0640, Bcoa_2520.
Step 2: Citrate => Isocitrate. Citrate <=> cis-Aconitate + H2O (R01325, EC 4.2.1.3). Catalysed by aconitate hydratase: Bcoa_3175. Then: Isocitrate <=> cis-Aconitate + H2O (R01900, EC 4.2.1.3). Catalysed by aconitate hydratase: Bcoa_3175. Alternatively: Citrate <=> Isocitrate (R01324, EC 4.2.1.3). Catalysed by aconitate hydratase: Bcoa_3175.
Step 3: Isocitrate => 2-Oxoglutarate. Isocitrate + NADP+ <=> Oxalosuccinate + NADPH + H+ (R01899, EC 1.1.1.42). Catalysed by isocitrate dehydrogenase: Bcoa_2521. Then: Oxalosuccinate <=> 2-Oxoglutarate + CO2 (R00268, EC 1.1.1.42). Catalysed by isocitrate dehydrogenase: Bcoa_2521. Alternatively: Isocitrate + NADP+ <=> 2-Oxoglutarate + CO2 + NADPH + H+ (R00267, EC 1.1.1.42). Catalysed by isocitrate dehydrogenase: Bcoa_2521.
Step 4: 2-Oxoglutarate + Enzyme N6-(lipoyl)lysine => [Dihydrolipoyllysine-residue succinyltransferase] S-succinyldihydrolipoyllysine. 2-Oxoglutarate + Thiamin diphosphate <=> 3-Carboxy-1-hydroxypropyl-ThPP + CO2 (R00621, EC 1.2.4.2). Catalysed by 2-oxoglutarate dehydrogenase E1 component: Bcoa_3252. Then: 3-Carboxy-1-hydroxypropyl-ThPP + Enzyme N6-(lipoyl)lysine <=> [Dihydrolipoyllysine-residue succinyltransferase] S-succinyldihydrolipoyllysine + Thiamin diphosphate (R03316, EC 1.2.4.2). Catalysed by 2-oxoglutarate dehydrogenase E1 component: Bcoa_3252. Alternatively: 2-Oxoglutarate + Enzyme N6-(lipoyl)lysine <=> [Dihydrolipoyllysine-residue succinyltransferase] S-succinyldihydrolipoyllysine + CO2 (R01700, EC 1.2.4.2). Catalysed by 2-oxoglutarate dehydrogenase E1 component: Bcoa_3252.
Step 5: [Dihydrolipoyllysine-residue succinyltransferase] S-succinyldihydrolipoyllysine => Succinyl-CoA + Enzyme N6-(dihydrolipoyl)lysine. Succinyl-CoA + Enzyme N6-(dihydrolipoyl)lysine <=> CoA + [Dihydrolipoyllysine-residue succinyltransferase] S-succinyldihydrolipoyllysine (R02570, EC 2.3.1.61). Catalysed by 2-oxoglutarate dehydrogenase E2 component (dihydrolipoamide succinyltransferase): Bcoa_3251.
Step 6: Enzyme N6-(dihydrolipoyl)lysine => Enzyme N6-(lipoyl)lysine. Enzyme N6-(dihydrolipoyl)lysine + NAD+ <=> Enzyme N6-(lipoyl)lysine + NADH + H+ (R07618, EC 1.8.1.4). Catalysed by dihydrolipoyl dehydrogenase: Bcoa_0220, Bcoa_2874, Bcoa_3110.
Step 7: Succinyl-CoA <=> Succinate. ATP + Succinate + CoA <=> ADP + Orthophosphate + Succinyl-CoA (R00405, EC 6.2.1.5). Catalysed by succinyl-CoA synthetase alpha subunit: Bcoa_0070; succinyl-CoA synthetase beta subunit: Bcoa_0071.
Step 8: Succinate <=> Fumarate. Quinone + Succinate <=> Hydroquinone + Fumarate (R02164, EC 1.3.5.1). Catalysed by succinate dehydrogenase flavoprotein subunit: Bcoa_2586; succinate dehydrogenase iron-sulfur subunit: Bcoa_2587; succinate dehydrogenase cytochrome b subunit: Bcoa_2585.
Step 9: Fumarate <=> (S)-Malate. (S)-Malate <=> Fumarate + H2O (R01082, EC 4.2.1.2). Catalysed by fumarate hydratase, class II: Bcoa_0436.
Step 10: (S)-Malate => Oxaloacetate. (S)-Malate + NAD+ <=> Oxaloacetate + NADH + H+ (R00342, EC 1.1.1.37). Catalysed by malate dehydrogenase: Bcoa_2522. Alternatively: (S)-Malate + Quinone <=> Oxaloacetate + Hydroquinone (R00361, EC 1.1.5.4). Catalysed by malate dehydrogenase (quinone): Bcoa_1330.

Reaction sequence 4 (genes listed for only part of it)
Step 1: Oxaloacetate + Propanoyl-CoA <=> 2-Methylcitrate. 2-Methylcitrate + CoA <=> Propanoyl-CoA + Oxaloacetate + H2O (R00931, EC 2.3.3.5). Catalysed by 2-methylcitrate synthase: Bcoa_2520.
Step 2: 2-Methylcitrate => 2-Methyl-trans-aconitate. Reaction R11263. No gene is listed for this step.
Step 3: 2-Methyl-trans-aconitate => (Z)-But-2-ene-1,2,3-tricarboxylate. Reaction R11264. No gene is listed for this step.
  Alternative to steps 2-3: 2-Methylcitrate => (Z)-But-2-ene-1,2,3-tricarboxylate. 2-Methylcitrate <=> (Z)-But-2-ene-1,2,3-tricarboxylate + H2O (R04424, EC 4.2.1.79). Catalysed by 2-methylcitrate dehydratase: Bcoa_0639.
Step 4: (Z)-But-2-ene-1,2,3-tricarboxylate <=> (2S,3R)-3-Hydroxybutane-1,2,3-tricarboxylate. (2S,3R)-3-Hydroxybutane-1,2,3-tricarboxylate <=> (Z)-But-2-ene-1,2,3-tricarboxylate + H2O (R04425, EC 4.2.1.99). Catalysed by aconitate hydratase A / 2-methylisocitrate dehydratase: Bcoa_3175.
Step 5: (2S,3R)-3-Hydroxybutane-1,2,3-tricarboxylate <=> Succinate. (2S,3R)-3-Hydroxybutane-1,2,3-tricarboxylate <=> Pyruvate + Succinate (R00409, EC 4.1.3.30). Catalysed by isocitrate/methylisocitrate lyase: Bcoa_1629; methylisocitrate lyase: Bcoa_0638.
Step 6: Succinate <=> Fumarate. Reaction R02164 (Bcoa_2586, Bcoa_2587, Bcoa_2585), as in step 8 of reaction sequence 3.
Step 7: Fumarate <=> (S)-Malate. Reaction R01082 (Bcoa_0436), as in step 9 of reaction sequence 3.
Step 8: (S)-Malate => Oxaloacetate. Reaction R00342 (Bcoa_2522), as in step 10 of reaction sequence 3. Alternatively: Reaction R00361 (Bcoa_1330), as in step 10 of reaction sequence 3.

Reaction sequence 5
Step 1: D-Ribulose 5-phosphate + Formaldehyde <=> D-arabino-Hex-3-ulose 6-phosphate (R05338, EC 4.1.2.43). Catalysed by 3-hexulose-6-phosphate synthase: Bcoa_0968.
Step 2: D-arabino-Hex-3-ulose 6-phosphate <=> D-Fructose 6-phosphate (R05339, EC 5.3.1.27). Catalysed by 6-phospho-3-hexuloisomerase: Bcoa_0594, Bcoa_0967.
Step 3: D-Fructose 6-phosphate => D-Fructose 1,6-bisphosphate. Reaction R00756 (Bcoa_2516), as in step 3 of reaction sequence 2.
Step 4: D-Fructose 1,6-bisphosphate <=> D-Glyceraldehyde 3-phosphate. Reaction R01068 (Bcoa_1843, Bcoa_1434), as in step 4 of reaction sequence 2.

Reaction sequence 6
Step 1: Acetyl-CoA + Oxaloacetate <=> Citrate. Reaction R00351 (Bcoa_0640, Bcoa_2520), as in step 1 of reaction sequence 3.
Step 2: Citrate => cis-Aconitate. Reaction R01325 (Bcoa_3175), as in step 2 of reaction sequence 3.
Step 3: cis-Aconitate => Isocitrate. Reaction R01900 (Bcoa_3175), as in step 2 of reaction sequence 3.
Step 4: Isocitrate => Glyoxylate. Isocitrate <=> Succinate + Glyoxylate (R00479, EC 4.1.3.1). Catalysed by isocitrate/methylisocitrate lyase: Bcoa_1629.
Step 5: Acetyl-CoA + Glyoxylate <=> (S)-Malate. (S)-Malate + CoA <=> Acetyl-CoA + H2O + Glyoxylate (R00472, EC 2.3.3.9). Catalysed by malate synthase: Bcoa_1628.
Step 6: (S)-Malate <=> Oxaloacetate. Reaction R00342 (Bcoa_2522), as in step 10 of reaction sequence 3.

Reaction sequence 7
Step 1: Glycine + Lipoylprotein <=> [Protein]-S8-aminomethyldihydrolipoyllysine + CO2 (R03425, EC 1.4.4.2). Catalysed by glycine cleavage system P protein (glycine dehydrogenase) subunit 1: Bcoa_2826; glycine cleavage system P protein (glycine dehydrogenase) subunit 2: Bcoa_2827.
Step 2: [Protein]-S8-aminomethyldihydrolipoyllysine + Tetrahydrofolate <=> Dihydrolipoylprotein + 5,10-Methylenetetrahydrofolate + Ammonia (R04125, EC 2.1.2.10). Catalysed by glycine cleavage system T protein (aminomethyltransferase): Bcoa_2825.
Step 3: Dihydrolipoylprotein => Lipoylprotein. Dihydrolipoylprotein + NAD+ <=> Lipoylprotein + NADH + H+ (R03815, EC 1.8.1.4). Catalysed by dihydrolipoyl dehydrogenase: Bcoa_0220, Bcoa_2874, Bcoa_3110.
Step 4: From the substrate of step 2: Glycine + Tetrahydrofolate => Ammonia + 5,10-Methylenetetrahydrofolate. Glycine + Tetrahydrofolate + NAD+ <=> 5,10-Methylenetetrahydrofolate + Ammonia + CO2 + NADH + H+ (R01221, EC 1.4.1.27). Catalysed by glycine cleavage system P protein (glycine dehydrogenase) subunit 1: Bcoa_2826; glycine cleavage system P protein (glycine dehydrogenase) subunit 2: Bcoa_2827; dihydrolipoyl dehydrogenase: Bcoa_0220, Bcoa_2874, Bcoa_3110; glycine cleavage system T protein (aminomethyltransferase): Bcoa_2825; glycine cleavage system H protein: Bcoa_2272.

Reaction sequence 8
Step 1: L-Serine => O-Acetyl-L-serine. L-Serine + Acetyl-CoA <=> O-Acetyl-L-serine + CoA (R00586, EC 2.3.1.30). Catalysed by serine O-acetyltransferase: Bcoa_1187.
Step 2: O-Acetyl-L-serine + Hydrogen sulfide => L-Cysteine. O-Acetyl-L-serine + Hydrogen sulfide <=> L-Cysteine + Acetate (R00897, EC 2.5.1.47). Catalysed by cysteine synthase: Bcoa_1225.

Reaction sequence 9
Step 1: Acetyl-CoA <=> Acetyl phosphate. Acetyl-CoA + Orthophosphate <=> CoA + Acetyl phosphate (R00230, EC 2.3.1.8). Catalysed by phosphate acetyltransferase: Bcoa_1406.
Step 2: Acetyl phosphate <=> Acetate. ATP + Acetate <=> ADP + Acetyl phosphate (R00315, EC 2.7.2.1). Catalysed by acetate kinase: Bcoa_0287, Bcoa_2501.

Reaction sequence 10 (genes listed for only part of it)
Step 1: CO2 + D-Ribulose 1,5-bisphosphate => 3-Phospho-D-glycerate. Reaction R00024. No gene is listed for this step.
Step 2: 3-Phospho-D-glycerate <=> 3-Phospho-D-glyceroyl phosphate. Reaction R01512 (Bcoa_2218), as in step 7 of reaction sequence 2.
Step 3: 3-Phospho-D-glyceroyl phosphate <=> D-Glyceraldehyde 3-phosphate. Reaction R01061 (Bcoa_2217, Bcoa_2527), as in step 6 of reaction sequence 2. Alternatively: Reaction R01063 (Bcoa_2527), as in step 6 of reaction sequence 2.
Step 4: D-Glyceraldehyde 3-phosphate <=> Glycerone phosphate. Reaction R01015 (Bcoa_2219), as in step 5 of reaction sequence 2.
Step 5: D-Glyceraldehyde 3-phosphate + Glycerone phosphate <=> D-Fructose 1,6-bisphosphate. Reaction R01068 (Bcoa_1843, Bcoa_1434), as in step 4 of reaction sequence 2.
Step 6: D-Fructose 1,6-bisphosphate => D-Fructose 6-phosphate. D-Fructose 1,6-bisphosphate + H2O <=> D-Fructose 6-phosphate + Orthophosphate (R00762, EC 3.1.3.11). Catalysed by fructose-1,6-bisphosphatase II: Bcoa_1437.
Step 7: D-Fructose 6-phosphate + D-Glyceraldehyde 3-phosphate <=> D-Erythrose 4-phosphate + D-Xylulose 5-phosphate. Reaction R01067 (Bcoa_3020), as in step 8 of reaction sequence 1.
Step 8: D-Erythrose 4-phosphate + Glycerone phosphate => Sedoheptulose 1,7-bisphosphate. Sedoheptulose 1,7-bisphosphate <=> Glycerone phosphate + D-Erythrose 4-phosphate (R01829, EC 4.1.2.13). Catalysed by fructose-bisphosphate aldolase, class I: Bcoa_1843; fructose-bisphosphate aldolase, class II: Bcoa_1434.
Step 9: From the product of step 7: D-Erythrose 4-phosphate + D-Fructose 6-phosphate <=> Sedoheptulose 7-phosphate + D-Glyceraldehyde 3-phosphate. Reaction R08575 (Bcoa_1435), as in step 7 of reaction sequence 1.
Step 10: From the product of step 8: Sedoheptulose 1,7-bisphosphate => Sedoheptulose 7-phosphate. Reaction R01845. No gene is listed for this step.
Step 11: Sedoheptulose 7-phosphate + D-Glyceraldehyde 3-phosphate <=> D-Ribose 5-phosphate + D-Xylulose 5-phosphate. Reaction R01641 (Bcoa_3020), as in step 6 of reaction sequence 1.
Step 12: D-Ribose 5-phosphate <=> D-Ribulose 5-phosphate. Reaction R01056 (Bcoa_3052, Bcoa_1449), as in step 5 of reaction sequence 1.
Step 13: From the product of step 11: D-Xylulose 5-phosphate <=> D-Ribulose 5-phosphate. Reaction R01529 (Bcoa_0100, Bcoa_1753), as in step 4 of reaction sequence 1.
Step 14: D-Ribulose 5-phosphate => D-Ribulose 1,5-bisphosphate. Reaction R01523. No gene is listed for this step.

Reaction sequence 11 (genes listed for only part of it)
Step 1: D-Gluconic acid => 2-Dehydro-3-deoxy-D-gluconate. Reaction R01538. No gene is listed for this step.
Step 2: 2-Dehydro-3-deoxy-D-gluconate => 2-Dehydro-3-deoxy-6-phospho-D-gluconate. ATP + 2-Dehydro-3-deoxy-D-gluconate <=> ADP + 2-Dehydro-3-deoxy-6-phospho-D-gluconate (R01541, EC 2.7.1.45). Catalysed by 2-dehydro-3-deoxygluconokinase: Bcoa_0970, Bcoa_2238, Bcoa_2245.
Step 3: 2-Dehydro-3-deoxy-6-phospho-D-gluconate <=> D-Glyceraldehyde 3-phosphate + Pyruvate (R05605, EC 4.1.2.14). Catalysed by 2-dehydro-3-deoxyphosphogluconate aldolase / (4S)-4-hydroxy-2-oxoglutarate aldolase: Bcoa_1671, Bcoa_2237.
Step 4: D-Glyceraldehyde 3-phosphate <=> 3-Phospho-D-glyceroyl phosphate. Reaction R01061 (Bcoa_2217, Bcoa_2527), as in step 6 of reaction sequence 2. Alternatively: Reaction R01063 (Bcoa_2527), as in step 6 of reaction sequence 2.
Step 5: 3-Phospho-D-glyceroyl phosphate <=> 3-Phospho-D-glycerate. Reaction R01512 (Bcoa_2218), as in step 7 of reaction sequence 2.

Reaction sequence 12 (genes listed for only part of it)
Step 1: Phosphoenolpyruvate => Oxaloacetate. Orthophosphate + Oxaloacetate <=> H2O + Phosphoenolpyruvate + CO2 (R00345, EC 4.1.1.31). Catalysed by phosphoenolpyruvate carboxylase: Bcoa_0655.
Step 2: Oxaloacetate <=> L-Aspartate. Reaction R00355. No gene is listed for this step.
Step 3: L-Aspartate <=> Oxaloacetate. Reaction R00355. No gene is listed for this step.
Step 4: Oxaloacetate => Phosphoenolpyruvate. ATP + Oxaloacetate <=> ADP + Phosphoenolpyruvate + CO2 (R00341, EC 4.1.1.49). Catalysed by phosphoenolpyruvate carboxykinase (ATP): Bcoa_2417.

Further reactions
  Acetyl-CoA => Malonyl-CoA. ATP + Acetyl-CoA + HCO3- <=> ADP + Orthophosphate + Malonyl-CoA (R00742, EC 6.4.1.2). Catalysed by acetyl-CoA carboxylase, biotin carboxylase subunit: Bcoa_1871, Bcoa_2855; acetyl-CoA carboxylase carboxyl transferase subunit alpha: Bcoa_2515; acetyl-CoA carboxylase carboxyl transferase subunit beta: Bcoa_2514; acetyl-CoA carboxylase biotin carboxyl carrier protein: Bcoa_1872, Bcoa_2854.
  Crotonoyl-CoA <=> (S)-3-Hydroxybutanoyl-CoA. (S)-3-Hydroxybutanoyl-CoA <=> Crotonoyl-CoA + H2O (R03026, EC 4.2.1.150). Catalysed by short-chain-enoyl-CoA hydratase: Bcoa_1579, Bcoa_1874.
  (S)-3-Hydroxybutanoyl-CoA <=> Acetoacetyl-CoA. (S)-3-Hydroxybutanoyl-CoA + NAD+ <=> Acetoacetyl-CoA + NADH + H+ (R01975, EC 1.1.1.35). Catalysed by 3-hydroxyacyl-CoA dehydrogenase: Bcoa_2268.
  Acetoacetyl-CoA <=> Acetyl-CoA. 2 Acetyl-CoA <=> CoA + Acetoacetyl-CoA (R00238, EC 2.3.1.9). Catalysed by acetyl-CoA C-acetyltransferase: Bcoa_1059, Bcoa_1420.
  Pyruvate => Phosphoenolpyruvate. ATP + Pyruvate + Orthophosphate <=> AMP + Phosphoenolpyruvate + Diphosphate (R00206, EC 2.7.9.1). Catalysed by pyruvate, orthophosphate dikinase: Bcoa_3161.
  Hydrogen peroxide => Oxygen. 2 Hydrogen peroxide <=> Oxygen + 2 H2O (R00009, EC 1.11.1.6). Catalysed by catalase: Bcoa_1130, Bcoa_1834, Bcoa_2256.
  Glycine => L-Serine. 5,10-Methylenetetrahydrofolate + Glycine + H2O <=> Tetrahydrofolate + L-Serine (R00945, EC 2.1.2.1). Catalysed by glycine hydroxymethyltransferase: Bcoa_1451.
  (S)-Malate <=> Pyruvate. (S)-Malate + NAD+ <=> Pyruvate + CO2 + NADH + H+ (R00214, EC 1.1.1.38). Catalysed by malate dehydrogenase (oxaloacetate-decarboxylating): Bcoa_1846, Bcoa_2513.
  Acetate => Acetyl-CoA. ATP + Acetate + CoA <=> AMP + Diphosphate + Acetyl-CoA (R00235, EC 6.2.1.1). Catalysed by acetyl-CoA synthetase: Bcoa_1869, Bcoa_2464, Bcoa_2494.
  Formate + Tetrahydrofolate => 10-Formyltetrahydrofolate. Tetrahydrofolate + Formate + ATP <=> ADP + Orthophosphate + 10-Formyltetrahydrofolate (R00943, EC 6.3.4.3). Catalysed by formate--tetrahydrofolate ligase: Bcoa_3294.
  10-Formyltetrahydrofolate => 5,10-Methenyltetrahydrofolate. 5,10-Methenyltetrahydrofolate + H2O <=> 10-Formyltetrahydrofolate + H+ (R01655, EC 3.5.4.9). Catalysed by methylenetetrahydrofolate dehydrogenase (NADP+) / methenyltetrahydrofolate cyclohydrolase: Bcoa_2858.
  5,10-Methenyltetrahydrofolate => 5,10-Methylenetetrahydrofolate. 5,10-Methylenetetrahydrofolate + NADP+ <=> 5,10-Methenyltetrahydrofolate + NADPH (R01220, EC 1.5.1.5). Catalysed by methylenetetrahydrofolate dehydrogenase (NADP+) / methenyltetrahydrofolate cyclohydrolase: Bcoa_2858.
  Propanoyl-CoA => Propenoyl-CoA. Electron-transferring flavoprotein + Propanoyl-CoA <=> Reduced electron-transferring flavoprotein + Propenoyl-CoA (R04432, EC 1.3.8.1). Catalysed by butyryl-CoA dehydrogenase: Bcoa_1422.
  3-Oxopropanoate => Acetyl-CoA. 3-Oxopropanoate + CoA + NAD+ <=> Acetyl-CoA + CO2 + NADH + H+ (R00705, EC 1.2.1.18, 1.2.1.27). Catalysed by malonate-semialdehyde dehydrogenase (acetylating) / methylmalonate-semialdehyde dehydrogenase: Bcoa_0735.
  3-Oxopropanoate => Acetyl-CoA. 3-Oxopropanoate + CoA + NADP+ <=> Acetyl-CoA + CO2 + NADPH + H+ (R00706, EC 1.2.1.18). Catalysed by malonate-semialdehyde dehydrogenase (acetylating) / methylmalonate-semialdehyde dehydrogenase: Bcoa_0735.
  3-Phospho-D-glycerate => 3-Phosphonooxypyruvate. 3-Phospho-D-glycerate + NAD+ <=> 3-Phosphonooxypyruvate + NADH + H+ (R01513, EC 1.1.1.95). Catalysed by D-3-phosphoglycerate dehydrogenase / 2-oxoglutarate reductase: Bcoa_2065.
  D-Ribose 5-phosphate <=> 5-Phospho-alpha-D-ribose 1-diphosphate. ATP + D-Ribose 5-phosphate <=> AMP + 5-Phospho-alpha-D-ribose 1-diphosphate (R01049, EC 2.7.6.1). Catalysed by ribose-phosphate pyrophosphokinase: Bcoa_1246.
  Pyruvate => Acetyl-CoA. Pyruvate + CoA + NAD+ <=> Acetyl-CoA + CO2 + NADH + H+ (R00209, EC 1.2.1.104). Catalysed by pyruvate dehydrogenase E1 component subunit alpha: Bcoa_0223; pyruvate dehydrogenase E1 component subunit beta: Bcoa_0222; dihydrolipoyl dehydrogenase: Bcoa_0220, Bcoa_2874, Bcoa_3110; pyruvate dehydrogenase E2 component (dihydrolipoyllysine-residue acetyltransferase): Bcoa_0221, Bcoa_3111.
  Butanoyl-CoA => Crotonoyl-CoA. Butanoyl-CoA + FAD <=> FADH2 + Crotonoyl-CoA (R01175, EC 1.3.8.1). Catalysed by butyryl-CoA dehydrogenase: Bcoa_1422.
  (S)-3-Hydroxybutanoyl-CoA <=> Acetoacetyl-CoA. (S)-3-Hydroxybutanoyl-CoA + NADP+ <=> Acetoacetyl-CoA + NADPH + H+ (R01976, EC 1.1.1.157). Catalysed by 3-hydroxybutyryl-CoA dehydrogenase: Bcoa_1578, Bcoa_2835.
  2-Oxoglutarate => Succinyl-CoA. 2-Oxoglutarate + CoA + NAD+ <=> Succinyl-CoA + CO2 + NADH + H+ (R08549, EC 1.2.1.105). Catalysed by 2-oxoglutarate dehydrogenase E1 component: Bcoa_3252; dihydrolipoyl dehydrogenase: Bcoa_0220, Bcoa_2874, Bcoa_3110; 2-oxoglutarate dehydrogenase E2 component (dihydrolipoamide succinyltransferase): Bcoa_3251.
  alpha-D-Glucose 6-phosphate <=> beta-D-Fructose 6-phosphate (R02740, EC 5.3.1.9). Catalysed by glucose-6-phosphate isomerase: Bcoa_2331.
  L-Serine => Ammonia + Pyruvate. L-Serine <=> Pyruvate + Ammonia (R00220, EC 4.3.1.17, 4.3.1.19). Catalysed by L-serine dehydratase: Bcoa_0094, Bcoa_0095; threonine dehydratase: Bcoa_2062.
  Formate => CO2. Formate + NAD+ <=> H+ + CO2 + NADH (R00519, EC 1.17.1.9). Catalysed by formate dehydrogenase major subunit: Bcoa_2209, Bcoa_2478.
  D-Gluconic acid => 6-Phospho-D-gluconate. ATP + D-Gluconic acid <=> ADP + 6-Phospho-D-gluconate (R01737, EC 2.7.1.12). Catalysed by gluconokinase: Bcoa_1046, Bcoa_2413.
  Formaldehyde => Formate. S-(Hydroxymethyl)glutathione + NAD+ <=> S-Formylglutathione + NADH + H+ (R06983, EC 1.1.1.284). Catalysed by S-(hydroxymethyl)glutathione dehydrogenase / alcohol dehydrogenase: Bcoa_0855, Bcoa_2597.
  Formamide => Formate + Ammonia. Formamide + H2O <=> Formate + Ammonia (R00524, EC 3.5.1.49). Catalysed by formamidase: Bcoa_1891.
  Links beta-D-Glucose and D-Glucono-1,5-lactone. beta-D-Glucose + NAD+ <=> D-Glucono-1,5-lactone + NADH + H+ (R01520, EC 1.1.1.47). Catalysed by glucose 1-dehydrogenase: Bcoa_3092.
  Links beta-D-Glucose and D-Glucono-1,5-lactone. beta-D-Glucose + NADP+ <=> D-Glucono-1,5-lactone + NADPH + H+ (R01521, EC 1.1.1.47). Catalysed by glucose 1-dehydrogenase: Bcoa_3092.

The pathway described above: Carbon metabolism - Heyndrickxia coagulans 36D1
KEGG pathway bag01200
Class: Pathway map

Carbon metabolism is the most basic aspect of life. This map presents an overall view of central carbon metabolism, where the number of carbons is shown for each compound denoted by a circle, excluding a cofactor (CoA, CoM, THF, or THMPT) that is replaced by an asterisk. The map contains carbon utilization pathways of glycolysis (map00010), pentose phosphate pathway (map00030), and citrate cycle (map00020), and six known carbon fixation pathways (map00710 and map00720) as well as some pathways of methane metabolism (map00680). The six carbon fixation pathways are: (1) reductive pentose phosphate cycle (Calvin cycle) in plants and cyanobacteria that perform oxygenic photosynthesis, (2) reductive citrate cycle in photosynthetic green sulfur bacteria and some chemolithoautotrophs, (3) 3-hydroxypropionate bi-cycle in photosynthetic green nonsulfur bacteria, two variants of 4-hydroxybutyrate pathways in Crenarchaeota called (4) hydroxypropionate-hydroxybutyrate cycle and (5) dicarboxylate-hydroxybutyrate cycle, and (6) reductive acetyl-CoA pathway in methanogenic bacteria.

Modules complete in this genome
  Cysteine biosynthesis, serine => cysteine (M00021)
  Formaldehyde assimilation, ribulose monophosphate pathway (M00345)
  Citrate cycle, first carbon oxidation, oxaloacetate => 2-oxoglutarate (M00010)
  Citrate cycle, second carbon oxidation, 2-oxoglutarate => oxaloacetate (M00011)
  Glyoxylate cycle (M00012)
  Glycolysis, core module involving three-carbon compounds (M00002)
  Pentose phosphate pathway (Pentose phosphate cycle) (M00004)
  PRPP biosynthesis, ribose-5P => PRPP (M00005)
  Pentose phosphate pathway, oxidative phase, glucose-6P => ribulose-5P (M00006)
  Glycolysis (Embden-Meyerhof pathway), glucose => pyruvate (M00001)
  Pentose phosphate pathway, non-oxidative phase, fructose-6P => ribose-5P (M00007)
  Citrate cycle (TCA cycle, Krebs cycle) (M00009)
  Glycine cleavage system (M00621)
  Phosphate acetyltransferase-acetate kinase pathway, acetyl-CoA => acetate (M00579)
  Pentose phosphate pathway, archaea, fructose-6P => ribose-5P (M00580)
  CAM (Crassulacean acid metabolism), dark (M00168)
  Pyruvate oxidation, pyruvate => acetyl-CoA (M00307)
  Methylcitrate cycle (M00982)
